One subsystem of 1261058.4 (emmamglass/bacterialvaginosis_interactions), a genome-scale metabolic model of Gardnerella vaginalis JCP7276: 6 reactions and 11 genes.
The model file names no subsystems; reactions are grouped by the subsystem or pathway that their identifiers have in BiGG, VMH, KEGG or MetaCyc, so a group may be only a fragment of its pathway.
Identifiers like pmo:Pmob_0855 are KEGG genes, often of other species, which seem to stand in for this genome's matching genes.

1. Hexokinase, EC 2.7.1.1, 2.7.1.2
   D-Glucose + ATP <=> D-glucose-6-phosphate + ADP + H+  (cytosol)
   Genes: pmo:Pmob_0855 or art:Arth_0580 or cazo:G3A45_06055 or gvh:HMPREF9231_0053 or gvg:HMPREF0421_20897 or tto:Thethe_01622

2. Dttp:Alpha-D-Glucose-1-Phosphate Thymidylyltransferase, EC 2.7.7.24
   Glucose-1-phosphate + TTP <=> dTDPglucose + PPi  (cytosol)
   Genes: gvg:HMPREF0421_20399

3. Dtdp-Glucose 4,6-Dehydratase, EC 4.2.1.46
   dTDPglucose => H2O + dTDP-4-oxo-6-deoxy-D-glucose  (cytosol)
   Genes: gvg:HMPREF0421_20401

4. dTDP-4-dehydro-6-deoxy-D-glucose 3,5-epimerase, EC 5.1.3.13
   dTDP-4-oxo-6-deoxy-D-glucose <=> dTDP-4-oxo-L-rhamnose  (cytosol)
   Genes: mhos:CXR34_13810

5. 1D-myo-inositol-3-phosphate lyase (isomerizing), EC 5.5.1.4
   6-O-phosphonato-alpha-D-glucopyranose => Inositol 3-phosphate  (cytosol)
   Genes: gvh:HMPREF9231_1287

6. Myo-Inositol-1(Or 4)-Monophosphatase, EC 3.1.3.25
   Inositol 3-phosphate + H2O => Phosphate + L-Inositol  (cytosol)
   Genes: gvg:HMPREF0421_20796

Subsystem: Streptomycin biosynthesis